De Novo Triacylglycerol Biosynthesis TG(8:0/13:0/14:0) (SMP0108462, PW109504)

Organism: Bos taurus
Category: Metabolite Pathway / Metabolic
Propagated by homology from SMP0026679

Description
A triglyceride (TG, triacylglycerol, TAG, or triacylglyceride) is an ester derived from glycerol and three fatty acids. Triglycerides are the main constituents of body fat in humans and other animals, as well as vegetable fat. They are also present in the blood to enable the bidirectional transference of adipose fat and blood glucose from the liver, and are a major component of human skin oils (Wikipedia). De novo biosynthesis of triglycerides is also known as the phosphatidic acid pathway, and it is mainly associated with the liver and adipose tissue. All membrane-localized enzymes are coloured dark green in the image. First, dihydroxyacetone phosphate (or glycerone phosphate) from glycolysis is used by the cytosolic enzyme glycerol-3-phosphate dehydrogenase [NAD(+)] to synthesize sn-glycerol 3-phosphate. Second, the mitochondrial outer membrane enzyme glycerol-3-phosphate acyltransferase esterifies an acyl-group to the sn-1 position of sn-glycerol 3-phosphate to form 1-acyl-sn-glycerol 3-phosphate (lysophosphatidic acid or LPA). The next three steps are localized to the endoplasmic reticulum membrane. The enzyme 1-acyl-sn-glycerol-3-phosphate acyltransferase converts LPA into phosphatidic acid (1,2-diacyl-sn-glycerol 3-phosphate) by esterifying an acyl-group to the sn-2 position of the glycerol backbone. Next, magnesium-dependent phosphatidate phosphatase catalyzes the conversion of phosphatidic acid into diacylglycerol. Last, the enzyme diacylglycerol O-acyltransferase synthesizes triacylglycerol from diacylglycerol and a fatty acyl-CoA.

Reactions and transport
1. NADH + Dihydroxyacetone phosphate + Hydrogen Ion => NAD + Glycerol 3-phosphate; catalyst: Glycerol-3-phosphate dehydrogenase [NAD(+)], cytoplasmic (GPD1)
2. Octanoyl-CoA + Glycerol 3-phosphate => Coenzyme A + LPA(8:0/0:0); catalyst: Dihydroxyacetone phosphate acyltransferase (GNPAT)
3. Transport: LPA(8:0/0:0) [Mitochondrial Outer Membrane] => LPA(8:0/0:0) [Endoplasmic Reticulum Membrane]
4. LPA(8:0/0:0) + Tridecanoyl-CoA => Coenzyme A + PA(8:0/13:0); catalyst: 1-acyl-sn-glycerol-3-phosphate acyltransferase alpha (AGPAT1)
5. Water + PA(8:0/13:0) => DG(8:0/13:0/0:0) + Phosphate; catalyst: Lipin 1 (LPIN1)
6. DG(8:0/13:0/0:0) + Tetradecanoyl-CoA => Coenzyme A + TG(8:0/13:0/14:0); catalyst: Diacylglycerol O-acyltransferase 1 (DGAT1)

Linked pathways
Glycolysis via Dihydroxyacetone phosphate

Proteins
Glycerol-3-phosphate dehydrogenase [NAD(+)], cytoplasmic (GPD1, Q5EA88); Dihydroxyacetone phosphate acyltransferase (GNPAT, A4IF87); Lipin 1 (LPIN1, E1BPE8); Diacylglycerol O-acyltransferase 1 (DGAT1, Q8MK44); 1-acyl-sn-glycerol-3-phosphate acyltransferase alpha (AGPAT1, Q95JH2)

Metabolites
Coenzyme A; DG(8:0/13:0/0:0); Dihydroxyacetone phosphate; Glycerol 3-phosphate; Hydrogen Ion; LPA(8:0/0:0); NAD; NADH; Octanoyl-CoA; PA(8:0/13:0); Phosphate; TG(8:0/13:0/14:0); Tetradecanoyl-CoA; Tridecanoyl-CoA; Water

References
PMID 8944226, PMID 16305752, PMID 11860120, PMID 19393038, PMID 11827942, PMID 12077321